Path2Models BMID000000141549: Peptidoglycan biosynthesis
Organism: Aquifex aeolicus (strain VF5)
15 reactions and 20 genes.
The model assigns no subsystems; reactions are grouped by the KEGG pathway of their KEGG reaction, so a group may be only a fragment of its pathway. Arrows are two-way because the pipeline did not curate directions.

- H(+) + UDP-N-acetylmuramoyl-L-alanyl-D-glutamyl-6-carboxy-L-lysyl-D-alanyl-D-alanine + ADP + phosphate ⇌ UDP-N-acetylmuramoyl-L-alanyl-D-gamma-glutamyl-meso-2,6-diaminoheptanedioate(4-) + ATP + D-alanyl-D-alanine in the intracellular. UDP-N-acetylmuramoyl-L-alanyl-D-glutamyl-meso-2,6-diaminoheptanedioate:D-alanyl-D-alanine ligase(ADP-forming) (EC 6.3.2.10, 6.3.2.15), encoded by aq_821 or MetaCyc_GJBH_588_MONOMER.
- H(+) + D-alanyl-D-alanine + ADP + phosphate ⇌ 2 D-alanine zwitterion + ATP in the intracellular. D-alanine:D-alanine ligase (ADP-forming) (EC 6.3.2.4), encoded by aq_521 or MetaCyc_GJBH_386_MONOMER.
- H(+) + ADP + UDP-N-acetyl-alpha-D-muramoyl-L-alanyl-gamma-D-glutamyl-L-lysyl-D-alanyl-D-alanine + phosphate ⇌ ATP + D-alanyl-D-alanine + UDP-N-acetylmuramoyl-L-alanyl-D-gamma-glutamyl-L-lysine(3-) in the intracellular. UDP-N-acetylmuramoyl-L-alanyl-D-glutamyl-L-lysine:alanyl-D-alanine ligase (ADP-forming) (EC 6.3.2.10), encoded by aq_821.
- H(+) + UDP-N-acetylmuramoyl-L-alanyl-D-gamma-glutamyl-meso-2,6-diaminoheptanedioate(4-) + ADP + phosphate ⇌ ATP + meso-2,6-diaminopimelic acid dizwitterion + UDP-N-acetylmuramoyl-L-alanyl-D-glutamate(4-) in the intracellular. UDP-N-acetylmuramoyl-L-alanyl-D-glutamate:(L)-meso-2,6-diaminoheptanedioate gamma-ligase (ADP-forming) (EC 6.3.2.13), encoded by aq_1747 or MetaCyc_GJBH_1248_MONOMER.
- H(+) + ADP + phosphate + UDP-N-acetylmuramoyl-L-alanyl-D-glutamate(4-) ⇌ UDP-N-acetylmuramoyl-L-alaninate(3-) + ATP + D-glutamate in the intracellular. UDP-N-acetylmuramoyl-L-alanine:D-glutamate ligase(ADP-forming) (EC 6.3.2.9), encoded by aq_2075 or MetaCyc_GJBH_1484_MONOMER.
- H(+) + UDP-N-acetylmuramoyl-L-alaninate(3-) + ADP + phosphate ⇌ ATP + L-alanine zwitterion + UDP-N-acetyl-alpha-D-muramate in the intracellular. UDP-N-acetylmuramate:L-alanine ligase (ADP-forming) (EC 6.3.2.8), encoded by aq_1360 or MetaCyc_GJBH_976_MONOMER.
- H(+) + NADH(2-) + UDP-N-acetyl-3-O-(1-carboxylatovinyl)-alpha-D-glucosamine ⇌ UDP-N-acetyl-alpha-D-muramate + NAD(+) in the intracellular. UDP-N-acetylmuramate:NADP+ oxidoreductase (EC 1.1.1.158), encoded by aq_520.
- H(+) + UDP-N-acetyl-3-O-(1-carboxylatovinyl)-alpha-D-glucosamine + NADPH ⇌ NADP(+) + UDP-N-acetyl-alpha-D-muramate in the intracellular. UDP-N-acetylmuramate:NADP+ oxidoreductase (EC 1.1.1.158), encoded by aq_520 or MetaCyc_GJBH_385_MONOMER.
- H2O + Undecaprenyl diphosphate ⇌ H(+) + ditrans,octacis-undecaprenyl phosphate + phosphate in the intracellular. undecaprenyl-diphosphate phosphohydrolase (EC 3.6.1.27), encoded by aq_2195.
- undecaprenyldiphosphonato-N-acetylmuramoyl-L-alanyl-D-gamma-glutamyl-L-lysyl-D-alanyl-D-alanine + UMP(2-) ⇌ UDP-N-acetyl-alpha-D-muramoyl-L-alanyl-gamma-D-glutamyl-L-lysyl-D-alanyl-D-alanine + ditrans,octacis-undecaprenyl phosphate in the intracellular. UDPMurAc(oyl-L-Ala-D-gamma-Glu-L-Lys-D-Ala-D-Ala):undecaprenyl-phosphate phospho-N-acetylmuramoyl-pentapeptide-transferase (EC 2.7.8.13), encoded by aq_053.
- UDP-N-acetylmuramoyl-L-alanyl-D-glutamyl-6-carboxy-L-lysyl-D-alanyl-D-alanine + ditrans,octacis-undecaprenyl phosphate ⇌ N-acetylmuramoyl-L-alanyl-D-glutamyl-meso-2,6-diaminopimelyl-D-alanyl-D-alanine-diphosphoundecaprenol + UMP(2-) in the intracellular. UDP-N-acetylmuramoyl-L-alanyl-gamma-D-glutamyl-meso-2,6-diaminopimeloyl-D-alanyl-D-alanine:undecaprenyl-phosphate phospho-N-acetylmuramoyl-pentapeptide-transferase (EC 2.7.8.13), encoded by aq_053 or MetaCyc_GJBH_40_MONOMER.
- H(+) + N-acetylmuramoyl-L-alanyl-D-glutamyl-meso-2,6-diaminopimelyl-D-alanyl-D-alanine-diphosphoundecaprenyl-N-acetylglucosamine + UDP ⇌ N-acetylmuramoyl-L-alanyl-D-glutamyl-meso-2,6-diaminopimelyl-D-alanyl-D-alanine-diphosphoundecaprenol + UDP-N-acetyl-alpha-D-glucosamine(2-) in the intracellular. UDP-N-acetyl-D-glucosamine:undecaprenyl-diphospho-N-acetylmuramoyl-L-alanyl-gamma-D-glutamyl-meso-2,6-diaminopimeloyl-D-alanyl-D-alanine 4-beta-N-acetylglucosaminlytransferase (EC 2.4.1.227), encoded by aq_1177 or MetaCyc_GJBH_837_MONOMER.
- UDP-N-acetyl-alpha-D-glucosamine(2-) + phosphoenolpyruvate ⇌ UDP-N-acetyl-3-O-(1-carboxylatovinyl)-alpha-D-glucosamine + phosphate in the intracellular. Phosphoenolpyruvate:UDP-N-acetyl-D-glucosamine 1-carboxyvinyl-transferase (EC 2.5.1.7), encoded by aq_1281 or MetaCyc_GJBH_917_MONOMER.
- H(+) + undecaprenyldiphosphonato-N-acetyl-(N-acetylglucosaminyl)muramoyl-L-alanyl-gamma-D-glutamyl-L-lysyl-D-alanyl-D-alanine + UDP ⇌ undecaprenyldiphosphonato-N-acetylmuramoyl-L-alanyl-D-gamma-glutamyl-L-lysyl-D-alanyl-D-alanine + UDP-N-acetyl-alpha-D-glucosamine(2-) in the intracellular. UDP-N-acetyl-D-glucosamine:N-acetyl-alpha-D-muramyl(oyl-L-Ala-gamma-D-Glu-L-Lys-D-Ala-D-Ala)-diphosphoundecaprenol 4-beta-N-acetylglucosaminlytransferase (EC 2.4.1.227), encoded by aq_1177.
- H(+) + ADP + ditrans,octacis-undecaprenyl phosphate ⇌ ATP + di-trans,poly-cis-undecaprenol in the intracellular. ATP:undecaprenol phosphotransferase (EC 2.7.1.66), encoded by MetaCyc_GJBH_1574_MONOMER.

Genes: aq_821, MetaCyc_GJBH_588_MONOMER, aq_1747, MetaCyc_GJBH_1248_MONOMER, aq_1360, MetaCyc_GJBH_976_MONOMER, aq_2075, MetaCyc_GJBH_1484_MONOMER, aq_521, MetaCyc_GJBH_386_MONOMER, aq_1281, MetaCyc_GJBH_917_MONOMER, aq_520, MetaCyc_GJBH_385_MONOMER, aq_2195, aq_1177, aq_053, MetaCyc_GJBH_40_MONOMER, MetaCyc_GJBH_837_MONOMER, MetaCyc_GJBH_1574_MONOMER